Folate biosynthesis - Bacillus sp. PVC-6B
KEGG pathway bapv00790
Organism: Bacillus sp. PVC-6B
Derived from the reference map by orthology, which does not show that the pathway is active here.
Only part of this genome's gene assignments is listed here.
Class: Metabolism > Metabolism of cofactors and vitamins

Reactions
* 7,8-Dihydroneopterin => 6-(Hydroxymethyl)-7,8-dihydropterin. 7,8-Dihydroneopterin <=> Glycolaldehyde + 6-(Hydroxymethyl)-7,8-dihydropterin (R03504, EC 4.1.2.25). Catalysed by 7,8-dihydroneopterin aldolase/epimerase/oxygenase: folB (ACLOAS_00470).
* 6-(Hydroxymethyl)-7,8-dihydropterin => Dihydropteroate. 6-(Hydroxymethyl)-7,8-dihydropterin + 4-Aminobenzoate <=> Dihydropteroate + H2O (R03066, EC 2.5.1.15). Catalysed by dihydropteroate synthase: folP (ACLOAS_00465).
* 6-Hydroxymethyl-7,8-dihydropterin diphosphate => Dihydropteroate. 6-Hydroxymethyl-7,8-dihydropterin diphosphate + 4-Aminobenzoate <=> Diphosphate + Dihydropteroate (R03067, EC 2.5.1.15). Catalysed by dihydropteroate synthase: folP.
* 7-Carboxy-7-carbaguanine => 7-Cyano-7-carbaguanine. 2 ATP + Ammonia + 7-Carboxy-7-carbaguanine <=> 2 AMP + 2 Diphosphate + 7-Cyano-7-carbaguanine (R09978, EC 6.3.4.20). Catalysed by 7-cyano-7-deazaguanine synthase: queC (ACLOAS_06095).
* 7,8-Dihydroneopterin => 7,8-Dihydroxanthopterin. 7,8-Dihydroneopterin + Oxygen <=> 7,8-Dihydroxanthopterin + Formate + Glycolaldehyde (R11037, EC 1.13.11.81). Catalysed by 7,8-dihydroneopterin aldolase/epimerase/oxygenase: folB.
* 7,8-Dihydroneopterin <=> 7,8-Dihydromonapterin (R11073, EC 5.1.99.8). Catalysed by 7,8-dihydroneopterin aldolase/epimerase/oxygenase: folB.
* Chorismate => 4-Amino-4-deoxychorismate. Chorismate + 2 L-Glutamine + H2O <=> 4-Amino-4-deoxychorismate + 2 L-Glutamate + Ammonia (R12939, EC 2.6.1.123). Catalysed by 4-amino-4-deoxychorismate synthase (2-amino-4-deoxychorismate-forming) component II: pabA (ACLOAS_00455).

Modules complete in this genome
* PreQ1 biosynthesis, GTP => 7-Aminomethyl-7-deazaguanine (M00988)
